guanosine nucleotides degradation III in an organism or community that the file does not name
Subsystem of MAG1 (Sahak212/metabolic_models), a genome-scale metabolic model of an organism or community that the file does not name. It holds 27 reactions and 3 genes.

1. Adenosine 5'-monophosphate phosphohydrolase, EC 3.1.3.5
   H2O + AMP => Phosphate + Adenosine  (cytosol)
   Genes: gnl_Prokka_MAG1_2_2034367_2033597

2. Adenosine:phosphate alpha-D-ribosyltransferase, EC 2.4.2.1
   Phosphate + Adenosine <=> Adenine + Ribose 1-phosphate  (cytosol)

3. Deoxyadenosine:orthophosphate ribosyltransferase, EC 2.4.2.1
   Phosphate + Deoxyadenosine <=> Adenine + deoxyribose-1-phosphate  (cytosol)

4. Deoxyguanosine:orthophosphate ribosyltransferase, EC 2.4.2.2, 2.4.2.4
   Phosphate + Deoxyguanosine <=> Guanine + deoxyribose-1-phosphate  (cytosol)
   Genes: gnl_Prokka_MAG1_2_1238230_1236728

5. Guanine aminohydrolase, EC 3.5.4.3
   H+ + H2O + Guanine => NH3 + XAN  (cytosol)
   Genes: gnl_Prokka_MAG1_2_1686557_1687747

6. guanosine:phosphate alpha-D-ribosyltransferase, EC 2.4.2.1
   Phosphate + Guanosine <=> Ribose 1-phosphate + Guanine  (cytosol)

7. inosine:phosphate alpha-D-ribosyltransferase, EC 2.4.2.1
   Phosphate + Inosine <=> Ribose 1-phosphate + HYXN  (cytosol)

8. Deoxyinosine:orthophosphate ribosyltransferase, EC 2.4.2.2, 2.4.2.4
   Phosphate + Deoxyinosine <=> HYXN + deoxyribose-1-phosphate  (cytosol)
   Genes: gnl_Prokka_MAG1_2_1238230_1236728

9. deoxyuridine:orthophosphate 2-deoxy-D-ribosyltransferase, EC 2.4.2.2, 2.4.2.4
   Phosphate + Deoxyuridine <=> Uracil + deoxyribose-1-phosphate  (cytosol)
   Genes: gnl_Prokka_MAG1_2_1238230_1236728

10. purine-nucleoside:phosphate ribosyltransferase, EC 2.4.2.1
   Phosphate + Nebularine <=> Ribose 1-phosphate + Purine  (cytosol)

11. Cytidine-5'-monophosphate phosphohydrolase, EC 3.1.3.5
   H2O + CMP => Phosphate + Cytidine  (cytosol)
   Genes: gnl_Prokka_MAG1_2_2034367_2033597

12. Uridine 5'-monophosphate phosphohydrolase, EC 3.1.3.5
   H2O + UMP => Phosphate + Uridine  (cytosol)
   Genes: gnl_Prokka_MAG1_2_2034367_2033597

13. Inosine 5'-monophosphate phosphohydrolase, EC 3.1.3.5
   H2O + IMP => Phosphate + Inosine  (cytosol)
   Genes: gnl_Prokka_MAG1_2_2034367_2033597

14. Guanosine 5'-monophosphate phosphohydrolase, EC 3.1.3.5
   H2O + GMP => Phosphate + Guanosine  (cytosol)
   Genes: gnl_Prokka_MAG1_2_2034367_2033597

15. Thymidylate 5'-phosphohydrolase, EC 3.1.3.5
   H2O + dTMP => Phosphate + Thymidine  (cytosol)
   Genes: gnl_Prokka_MAG1_2_2034367_2033597

16. 2'-Deoxycytidine 5'-monophosphate phosphohydrolase, EC 3.1.3.5
   H2O + dCMP => Phosphate + Deoxycytidine  (cytosol)
   Genes: gnl_Prokka_MAG1_2_2034367_2033597

17. 2'-Deoxyguanosine 5'-monophosphate phosphohydrolase, EC 3.1.3.5
   H2O + dGMP => Phosphate + Deoxyguanosine  (cytosol)
   Genes: gnl_Prokka_MAG1_2_2034367_2033597

18. 2'-Deoxyadenosine 5'-monophosphate phosphohydrolase, EC 3.1.3.5
   H2O + dAMP => Phosphate + Deoxyadenosine  (cytosol)
   Genes: gnl_Prokka_MAG1_2_2034367_2033597

19. 2'-Deoxyuridine 5'-monophosphate phosphohydrolase, EC 3.1.3.5
   H2O + dUMP => Phosphate + Deoxyuridine  (cytosol)
   Genes: gnl_Prokka_MAG1_2_2034367_2033597

20. Nicotinamide ribonucleotide phosphohydrolase, EC 3.1.3.5
   H2O + Nicotinamide ribonucleotide => Phosphate + N-Ribosylnicotinamide  (cytosol)
   Genes: gnl_Prokka_MAG1_2_2034367_2033597

21. N-Ribosylnicotinamide:orthophosphate ribosyltransferase, EC 2.4.2.1
   Phosphate + N-Ribosylnicotinamide => H+ + Ribose 1-phosphate + Nicotinamide  (cytosol)

22. Xanthosine 5'-phosphate phosphohydrolase, EC 3.1.3.5
   H2O + XMP => Phosphate + Xanthosine  (cytosol)
   Genes: gnl_Prokka_MAG1_2_2034367_2033597

23. Xanthosine:orthophosphate ribosyltransferase, EC 2.4.2.1
   Phosphate + Xanthosine => Ribose 1-phosphate + XAN  (cytosol)

24. Nicotinate D-ribonucleotide phosphohydrolase, EC 3.1.3.5
   H2O + Nicotinate ribonucleotide => Phosphate + Nicotinate D-ribonucleoside  (cytosol)
   Genes: gnl_Prokka_MAG1_2_2034367_2033597

25. Nicotinate D-ribonucleoside:orthophosphate ribosyltransferase, EC 2.4.2.1
   Phosphate + Nicotinate D-ribonucleoside => H+ + Ribose 1-phosphate + Niacin  (cytosol)

26. 5'-ribonucleotide phosphohydrolase, EC 3.1.3.5
   H2O + 5'-Ribonucleotide => H+ + Phosphate + Ribonucleoside  (cytosol)
   Genes: gnl_Prokka_MAG1_2_2034367_2033597

27. 5'-nucleotidase (dIMP), EC 3.1.3.5
   H2O + dIMP => Phosphate + Deoxyinosine  (cytosol)
   Genes: gnl_Prokka_MAG1_2_2034367_2033597

Genes: gnl_Prokka_MAG1_2_2034367_2033597, gnl_Prokka_MAG1_2_1686557_1687747, gnl_Prokka_MAG1_2_1238230_1236728